Glycolysis / Gluconeogenesis in Hallella bergensis
Subsystem of 242750.0 (lanl/friendlyNets), a genome-scale metabolic model of Hallella bergensis. It holds 12 reactions and 14 genes.
The model file names no subsystems; reactions are grouped by the subsystem or pathway that their identifiers have in BiGG, VMH, KEGG or MetaCyc, so a group may be only a fragment of its pathway.

- Oxaloacetate + ATP -> CO2 + Phosphoenolpyruvate + ADP in the cytosol. ATP:oxaloacetate carboxy-lyase (transphosphorylating;phosphoenolpyruvate-forming) (EC 4.1.1.49), encoded by EFA45191.1.
- 2-Phospho-D-glycerate <-> H2O + Phosphoenolpyruvate in the cytosol. 2-phospho-D-glycerate hydro-lyase (phosphoenolpyruvate-forming) (EC 4.2.1.11), encoded by EFA43421.1.
- ATP + Pyruvate -> ADP + Phosphoenolpyruvate + H+ in the cytosol. ATP:pyruvate 2-O-phosphotransferase (EC 2.7.1.40), encoded by EFA45427.1.
- Glyceraldehyde3-phosphate + NAD + Phosphate <-> 1,3-Bisphospho-D-glycerate + NADH + H+ in the cytosol. D-Glyceraldehyde-3-phosphate:NAD+ oxidoreductase(phosphorylating) (EC 1.2.1.12, 1.2.1.59), encoded by EFA45525.1.
- 3-Phosphoglycerate + ATP <-> ADP + 1,3-Bisphospho-D-glycerate in the cytosol. ATP:3-phospho-D-glycerate 1-phosphotransferase (EC 2.7.2.3), encoded by EFA43525.1.
- beta-D-Glucose 6-phosphate <-> D-fructose-6-phosphate in the cytosol. beta-D-Glucose 6-phosphate ketol-isomerase (EC 5.3.1.9), encoded by EFA43975.1.
- Glyceraldehyde3-phosphate <-> Glycerone-phosphate in the cytosol. D-glyceraldehyde-3-phosphate aldose-ketose-isomerase (EC 5.3.1.1), encoded by EFA43315.1.
- 2-Phospho-D-glycerate <-> 3-Phosphoglycerate in the cytosol. 2-Phospho-D-glycerate 2,3-phosphomutase (EC 5.4.2.1, 5.4.2.11, 5.4.2.12), encoded by EFA45358.1.
- TPP + Pyruvate + H+ -> 2-Hydroxyethyl-ThPP + CO2 in the cytosol. pyruvate:thiamin diphosphate acetaldehydetransferase (decarboxylating) (EC 1.2.4.1, 2.2.1.6, 4.1.1.1), encoded by EFA43796.1 and EFA43795.1.
- ATP + CoA + Acetate -> PPi + AMP + Acetyl-CoA + H+ in the cytosol. Acetate:CoA ligase (AMP-forming) (EC 6.2.1.1), encoded by EFA43107.1.
- Glucose-1-phosphate <-> D-glucose-6-phosphate in the cytosol. alpha-D-Glucose 1-phosphate 1,6-phosphomutase (EC 5.4.2.2, 5.4.2.5), encoded by EFA43723.1.
- D-Glucose <-> beta-D-Glucose in the cytosol. D-glucose 1-epimerase (EC 5.1.3.3), encoded by EFA44730.1 or EFA45438.1.